iBsu1147 (felipeg210303/GEMcompare), a genome-scale metabolic model of Bacillus subtilis subsp. subtilis str. 168: subsystems with one or two reactions
The model file names no subsystems; reactions are grouped by the subsystem or pathway that their identifiers have in BiGG, VMH, KEGG or MetaCyc, so a group may be only a fragment of its pathway.

ROS Detoxification
1. Catalase (EC 1.11.1.6)
   2 H2O2 → 2 H2O + Oxygen  (cytosol)
   Genes: katX or katE or katA

Glycolysis / Gluconeogenesis;Alanine and aspartate metabolism
1. Pyruvate dehydrogenase E1 component alpha subunit (EC 1.2.4.1);Pyruvate dehydrogenase E1 component beta subunit (EC 1.2.4.1)(BSU14590);Acetolactate synthase small subunit (EC 2.2.1.6)(BSU28300);Acetolactate synthase large subunit (EC 2.2.1.6)(BSU28310);Acetolactate synthase, catabolic (EC 2.2.1.6)(BSU36010)
   H+ + Pyruvate + Thiamin diphosphate → 2-(alpha-Hydroxyethyl)thiamine diphosphate + CO2  (cytosol)
   Genes: (pdhA and pdhB) or (ilvH and ilvB) or alsS

Cell wall
1. Beta-hexosaminidase (EC 3.2.1.52)
   Chitobiose + H2O ⇌ 2 N-Acetyl-D-glucosamine  (cytosol)
   Genes: nagZ
2. Putative teichuronic acid biosynthesis glycosyl transferase TuaH;Putative N-acetylgalactosaminyl-diphosphoundecaprenol glucuronosyltransferase(BSU35550);Putative teichuronic acid biosynthesis glycosyl transferase TuaC(BSU35590);Putative undecaprenyl-phosphate N-acetylgalactosaminyl 1-phosphate transferase|teichuronic acid biosynthesis glycosyltransferase TuaA(BSU35610);Teichuronic acid biosynthesis protein TuaF(BSU35560);Teichuronic acid biosynthesis protein TuaE, putative secreted polysaccharide polymerase(BSU35570);Teichuronic acid biosynthesis protein TuaB(BSU35600)
   45 UDP-N-acetyl-D-galactosamine + 45 UDP-glucuronate ⇌ 45 H+ + teichuronic acid (GlcA + GalNac, 45 repeating unit) + 45 UDP + 45 UMP  (cytosol)
   Genes: tuaH and tuaG and tuaF and tuaE and tuaC and tuaB and tuaAn

Biomass and maintenance functions
1. ATP maintenance requirement, EC 3.6.1.15, 3.6.1.3, 3.6.1.5
   ATP + H2O → ADP + H+ + Orthophosphate  (cytosol)

UREA CYCLE
1. Urease alpha subunit (EC 3.5.1.5);Urease beta subunit (EC 3.5.1.5)(BSU36650);Urease gamma subunit (EC 3.5.1.5)(BSU36660)
   H2O + 2 H+ + Urea → CO2 + 2 NH3  (cytosol)
   Genes: ureC and ureB and ureA
2. Delta-1-pyrroline-5-carboxylate dehydrogenase (EC 1.5.1.12)
   L-Glutamate 5-semialdehyde + H2O + NAD+ ⇌ L-Glutamate + 2 H+ + NADH  (cytosol)
   Genes: rocA or putC

NAD Biosynthesis
1. NAD synthetase (EC 6.3.1.5)
   ATP + Deamino-NAD+ + NH3 → AMP + NAD+ + Pyrophosphate  (cytosol)
   Genes: nadE
2. Quinolinate phosphoribosyltransferase [decarboxylating] (EC 2.4.2.19)
   2 H+ + 5-Phospho-alpha-D-ribose 1-diphosphate + Pyridine-2,3-dicarboxylate → CO2 + Nicotinate D-ribonucleotide + Pyrophosphate  (cytosol)
   Genes: nadC

Cholesterol metabolism
1. 3-ketoacyl-CoA thiolase (EC 2.3.1.16)|Acetyl-CoA acetyltransferase (EC 2.3.1.9);3-ketoacyl-CoA thiolase [isoleucine degradation] (EC 2.3.1.16)(BSU24170)
   2 Acetyl-CoA ⇌ Acetoacetyl-CoA + CoA  (cytosol)
   Genes: yhfS or mmgA or fadA
2. Hydroxymethylglutaryl-CoA synthase (EC 2.3.3.10)
   Acetoacetyl-CoA + Acetyl-CoA + H2O → CoA + H+ + (S)-3-Hydroxy-3-methylglutaryl-CoA  (cytosol)
   Genes: pksG

Amino sugar and nucleotide sugar metabolism
1. UDP-N-acetylglucosamine 4,6-dehydratase (EC 4.2.1.-)
   UDP-glucose → UDP-4-dehydro-6-deoxy-D-glucose + H2O  (cytosol)
   Genes: spsMn
2. UDP-glucuronate 5'-epimerase (EC 5.1.3.12)
   UDP-glucuronate ⇌ UDP-L-iduronate  (cytosol)
   Genes: ytcB

Pyruvate Met
1. Acylphosphate phosphohydrolase (EC 3.6.1.7), putative
   Acetyl phosphate + H2O → Acetate + 2 H+ + Orthophosphate  (cytosol)
   Genes: acyP

Alanine, aspartate and glutamate metabolism
1. Aliphatic amidase amiE (EC 3.5.1.4)
   Acetamide + H2O → Acetate + NH3  (cytosol)
   Genes: mtnU

TCA cycle
1. Pyruvate carboxyl transferase (EC 6.4.1.1)
   ATP + HCO3- + Pyruvate → ADP + H+ + Oxaloacetate + Orthophosphate  (cytosol)
   Genes: pycA

Amino Acid Metabolism
1. Alanine dehydrogenase (EC 1.4.1.1)
   L-Alanine + H2O + NAD+ ⇌ H+ + NADH + NH3 + Pyruvate  (cytosol)
   Genes: ald
2. Glutamate N-acetyltransferase (EC 2.3.1.35)|N-acetylglutamate synthase (EC 2.3.1.1)
   N-Acetylornithine + L-Glutamate ⇌ N-Acetyl-L-glutamate + L-Ornithine  (cytosol)
   Genes: argJ

Glycine, serine and threonine metabolism;Lysine biosynthesis
1. Aspartokinase (EC 2.7.2.4)
   L-Aspartate + ATP + H+ → 4-Phospho-L-aspartate + ADP  (cytosol)
   Genes: dapG or lysCA or thrD

Nucleotide interconversion
1. Sulfate adenylyltransferase, dissimilatory-type (EC 2.7.7.4)
   ATP + H+ + Sulfate → Adenylyl sulfate + Pyrophosphate  (cytosol)
   Genes: yitA or sat
2. Deoxyadenosine kinase (EC 2.7.1.76)|Deoxyguanosine kinase (EC 2.7.1.113)
   ATP + Deoxyadenosine → ADP + dAMP  (cytosol)
   Genes: dck or dgk

Nucleotide Metabolism
1. CTP synthase (EC 6.3.4.2)
   ATP + NH3 + UTP → ADP + CTP + 2 H+ + Orthophosphate  (cytosol)
   Genes: pyrG

Inositol Metabolism
1. Methylmalonate-semialdehyde dehydrogenase [inositol] (EC 1.2.1.27)
   CoA + 3-Oxopropanoate + NAD+ ⇌ Acetyl-CoA + CO2 + NADH  (cytosol)
   Genes: iolA
2. Epi-inositol hydrolase, EC 3.7.1
   3,5/4-Trihydroxycyclohexa-1,2-dione + H2O → 2-Deoxy-5-keto-D-gluconic acid + H+  (cytosol)
   Genes: iolD

Dioxin degradation
1. Salicylate hydroxylase (EC 1.14.13.1)
   2 H+ + NADH + Oxygen + Salicylate → Catechol + CO2 + H2O + NAD+  (cytosol)
   Genes: flvM

Teichoic acid biosynthesis
1. Glycerol-3-phosphate cytidylyltransferase (EC 2.7.7.39)
   CTP + sn-Glycerol 3-phosphate ⇌ CDP-glycerol + Pyrophosphate  (cytosol)
   Genes: tagD
2. Heptaprenyl diphosphate synthase component II (EC 2.5.1.30);Heptaprenyl diphosphate synthase component I (EC 2.5.1.30)(BSU22760)
   all-trans-Hexaprenyl diphosphate + Isopentenyl diphosphate → all-trans-Heptaprenyl diphosphate + Pyrophosphate  (cytosol)
   Genes: hepT and hepS

Stickland Reaction
1. D-alanine aminotransferase (EC 2.6.1.21) (D-aspartate aminotransferase) (D-amino acid aminotransferase) (D-amino acid transaminase) (DAAT)
   2-Oxoglutarate + D-Alanine → D-Glutamate + Pyruvate  (cytosol)
   Genes: dat

Cofactor biosynthesis: Folate biosynthesis
1. 5,10-methylenetetrahydrofolate reductase (EC 1.5.1.20)|Homolog of homocysteine-binding domain
   5-Methyltetrahydrofolate + NADP+ ⇌ H+ + 5,10-Methylenetetrahydrofolate + NADPH  (cytosol)
   Genes: samT

Ubiquinone Biosynthesis
1. 4-hydroxybenzoyl-CoA thioesterase family active site, EC 3.1.2.23
   4-Hydroxybenzoyl-CoA + H2O → 4-Hydroxybenzoate + CoA + H+  (cytosol)
   Genes: yneP

Lysine degradation
1. Butyrate-acetoacetate CoA-transferase subunit B (EC 2.8.3.9);Butyrate-acetoacetate CoA-transferase subunit A (EC 2.8.3.9)(BSU38990)
   Acetoacetate + Butanoyl-CoA ⇌ Butanoic acid + Acetoacetyl-CoA  (cytosol)
   Genes: scoB and scoA

Glycolysis / Gluconeogenesis;Carbon fixation
1. Phosphoglycerate kinase (EC 2.7.2.3)
   3-Phospho-D-glycerate + ATP + H+ ⇌ 3-Phospho-D-glyceroyl phosphate + ADP  (cytosol)
   Genes: pgk

Pentose phosphate pathway;Carbon fixation
1. Ribulose-phosphate 3-epimerase (EC 5.1.3.1)
   D-Ribulose 5-phosphate ⇌ D-Xylulose 5-phosphate  (cytosol)
   Genes: rpe

Nucleic acid degradation
1. 5'-nucleotidase yjjG (EC 3.1.3.5);2',3'-cyclic-nucleotide 2'-phosphodiesterase (EC 3.1.4.16)|5'-nucleotidase (EC 3.1.3.5)(BSU07840)
   3'-AMP + H2O → Adenosine + H+ + Orthophosphate  (cytosol)
   Genes: yfkN or pynN

Phenylalanine metabolism
1. D-alanine aminotransferase (EC 2.6.1.21) (D-aspartate aminotransferase) (D-amino acid aminotransferase) (D-amino acid transaminase) (DAAT)
   2-Oxoglutarate + D-Phenylalanine ⇌ D-Glutamate + Phenylpyruvate  (cytosol)
   Genes: dat

Murein Biosynthesis
1. N-acetylneuraminate synthase (EC 2.5.1.56)
   N-Acetyl-D-mannosamine + H2O + Phosphoenolpyruvate → N-Acetylneuraminate + H+ + Orthophosphate  (cytosol)
   Genes: spsE

Carbon fixation
1. Fructose-bisphosphate aldolase class II (EC 4.1.2.13)
   D-Sedoheptulose 1,7-bisphosphate ⇌ Glycerone phosphate + D-Erythrose 4-phosphate  (cytosol)
   Genes: fbaA

One carbon pool by folate
1. Dihydrofolate reductase (EC 1.5.1.3)
   Dihydrofolate + NADP+ ⇌ Folate + H+ + NADPH  (cytosol)
   Genes: dfrA
2. 5-formyltetrahydrofolate cyclo-ligase (EC 6.3.3.2)
   5-Formyltetrahydrofolate + ATP → ADP + 5,10-Methenyltetrahydrofolate + Orthophosphate  (cytosol)
   Genes: folN

Lysine metabolism
1. AAPSAS, EC 1.2.1.31, 1.4.1.18
   L-2-Aminoadipate 6-semialdehyde → H2O + H+ + 2,3,4,5-Tetrahydropyridine-2-carboxylate  (cytosol)
2. PPD2CSPp spontaneous cyclization reaction
   6-Amino-2-oxohexanoate → 1,2-Didehydropiperidine-2-carboxylate + H2O + H+  (cytosol)

Raffinose Metabolism
1. Sucrose-6-phosphate hydrolase (EC 3.2.1.26)
   H2O + Raffinose ⇌ D-Fructose + Melibiose  (cytosol)
   Genes: sacA

Phosphate and sulfur
1. Trimetaphosphate hydrolase
   H2O + Trimetaphosphate ⇌ H+ + Triphosphate  (cytosol)

Alternate Carbon and Nitrogen source, Amines and Polyamines Metabolism
1. Betaine aldehyde dehydrogenase (EC 1.2.1.8)
   Betaine aldehyde + H2O + NADP+ ⇌ Betaine + 2 H+ + NADPH  (cytosol)
   Genes: gbsA

Gluconeogenesis
1. Dihydrolipoamide acetyltransferase component of pyruvate dehydrogenase complex (EC 2.3.1.12)
   Acetyl-CoA + Dihydrolipoamide ⇌ S-Acetyldihydrolipoamide + CoA  (cytosol)
   Genes: pdhC

4 hydroxyphenylacetate catabolism
1. 4-hydroxyphenylacetate 3-monooxygenase (EC 1.14.13.3)
   4-Hydroxyphenylacetate + H+ + NADH + Oxygen → 3,4-Dihydroxyphenylacetate + H2O + NAD+  (cytosol)
   Genes: yoaI

Aminobenzoate degradation
1. Alkaline phosphatase (EC 3.1.3.1)
   4-Nitrophenyl phosphate + H2O → 4-Nitrophenol + H+ + Orthophosphate  (cytosol)
   Genes: phoB
2. Aliphatic amidase amiE (EC 3.5.1.4)
   Benzamide + H2O → Benzoate + NH3  (cytosol)
   Genes: mtnU

Penicillin and cephalosporin biosynthesis
1. cephalosporin C deacetylase
   Cephalosporin C + H2O ⇌ Deacetylcephalosporin C + Acetate + H+  (cytosol)
   Genes: cah

Folate biosynthesis
1. Dihydropteroate synthase (EC 2.5.1.15)
   4-Aminobenzoate + 2-Amino-4-hydroxy-6-hydroxymethyl-7,8-dihydropteridine ⇌ Dihydropteroate + H2O  (cytosol)
   Genes: folP
2. Alkaline phosphatase (EC 3.1.3.1)
   2-Amino-4-hydroxy-6-(erythro-1,2,3-trihydroxypropyl)dihydropteridine triphosphate + 3 H2O → 2-Amino-4-hydroxy-6-(D-erythro-1,2,3-trihydroxypropyl)-7,8- dihydropteridine + 3 H+ + 3 Orthophosphate  (cytosol)
   Genes: phoB or phoA

Aromatic Acid Breakdown
1. 4-hydroxyphenylacetate 3-monooxygenase (EC 1.14.13.3)
   3-Hydroxyphenylacetate + H+ + NADH + Oxygen → 3,4-Dihydroxyphenylacetate + H2O + NAD+  (cytosol)
   Genes: yoaI

Proline Metabolism
1. L glutamate 5 semialdehyde dehydratase  reversible  mitochondrial
   L-Glutamate 5-semialdehyde → (S)-1-Pyrroline-5-carboxylate + H2O + H+  (cytosol)

Citrate cycle (TCA cycle)
1. 2-oxoglutarate dehydrogenase E1 component (EC 1.2.4.2)
   3-Carboxy-1-hydroxypropyl-ThPP + Lipoamide ⇌ S-Succinyldihydrolipoamide + Thiamin diphosphate  (cytosol)
   Genes: odhA

Riboflavin metabolism
1. 5-amino-6-(5-phosphoribosylamino)uracil reductase (EC 1.1.1.193)|Diaminohydroxyphosphoribosylaminopyrimidine deaminase (EC 3.5.4.26)
   5-Amino-6-(5'-phosphoribitylamino)uracil + NADP+ ⇌ 5-Amino-6-(5'-phosphoribosylamino)uracil + H+ + NADPH  (cytosol)
   Genes: ribD

tRNA Metabolism
1. Glutamyl-tRNA synthetase (EC 6.1.1.17)|Glutamyl-tRNA(Gln) synthetase
   ATP + L-Glutamate + tRNA(Gln) → AMP + L-Glutamyl-tRNA(Gln) + Pyrophosphate  (cytosol)
   Genes: gltX

Cyanoamino acid metabolism
1. Gamma-glutamyltranspeptidase (EC 2.3.2.2)
   3-Cyano-L-alanine + L-Glutamate + H+ → gamma-Glutamyl-beta-aminopropiononitrile + CO2 + H2O  (cytosol)
   Genes: ggt

Primary bile acid biosynthesis
1. Choloylglycine hydrolase (EC 3.5.1.24)
   Glycochenodeoxycholate + H2O ⇌ Chenodeoxycholate + Glycine  (cytosol)
   Genes: yxeI
2. Choloylglycine hydrolase (EC 3.5.1.24)
   Glycocholate + H2O ⇌ 3alpha,7alpha,12alpha-Trihydroxy-5beta-cholanate + Glycine  (cytosol)
   Genes: yxeI

Peptidoglycan biosynthesis
1. Germination-specific N-acetylmuramoyl-L-alanine amidase (EC 3.5.1.28), cell wall hydrolase CwlD;N-acetylmuramoyl-L-alanine amidase cwlH precursor (EC 3.5.1.28)(BSU25710);N-acetylmuramoyl-L-alanine amidase xlyB (EC 3.5.1.28) (Cell wall hydrolase) (Autolysin)(BSU12460);N-acetylmuramoyl-L-alanine amidase xlyA (EC 3.5.1.28) (Cell wall hydrolase) (Autolysin)(BSU12810);Sporulation-specific N-acetylmuramoyl-L-alanine amidase (EC 3.5.1.28) (Cell wall hydrolase) (Autolysin)(BSU17410);N-acetylmuramoyl-L-alanine amidase cwlA (EC 3.5.1.28) (Cell wall hydrolase) (Autolysin)(BSU25900);N-acetylmuramoyl-L-alanine amidase(BSU02600);N-acetylmuramoyl-L-alanine amidase(BSU13820);N-acetylmuramoyl-L-alanine amidase(BSU22930);N-acetylmuramoyl-L-alanine amidase(BSU21410);N-acetylmuramoyl-L-alanine amidase(BSU27580);N-acetylmuramoyl-L-alanine amidase (major autolysin) (CWBP49)(BSU35620);N-acetylmuramoyl-L-alanine amidase(BSU24190);N-acetylmuramoyl-L-alanine amidase, family 4(BSU31120)
   N-Acetylmuramoyl-Ala + H2O ⇌ N-Acetyl-D-muramoate + L-Alanine  (cytosol)
   Genes: cwlD or cwlH or xlyB or xlyA or cwlC or cwlA or cwlJ or ykvT or sleB or blyA or yrvJ or lytC or yqiI or lytG
2. UDP-N-acetylglucosamine--N-acetylmuramyl-(pentapeptide) pyrophosphoryl-undecaprenol N-acetylglucosamine transferase (EC 2.4.1.227)
   UDP-N-acetyl-D-glucosamine + Undecaprenyl-diphospho-N-acetylmuramoyl-L-alanyl-D-glutamyl-meso- 2,6-diaminopimeloyl-D-alanyl-D-alanine ⇌ Undecaprenyl-diphospho-N-acetylmuramoyl-(N-acetylglucosamine)-L- alanyl-D-glutamyl-meso-2,6-diaminopimeloyl-D-alanyl-D-alanine + UDP  (cytosol)
   Genes: murG

Tetrahydrobiopterin
1. 6-pyruvoyl tetrahydrobiopterin synthase, EC 4.2.3.12
   2-Amino-4-hydroxy-6-(erythro-1,2,3-trihydroxypropyl)dihydropteridine triphosphate ⇌ 6-Pyruvoyltetrahydropterin + Triphosphate  (cytosol)
   Genes: queD

Selenocompound metabolism
1. Methionyl-tRNA synthetase
   L-Selenomethionine + ATP + tRNA(Met) → AMP + Pyrophosphate + Selenomethionyl-tRNA(Met)  (cytosol)
   Genes: metS

Chlorocyclohexane and chlorobenzene degradation
1. 2-haloalkanoic acid dehalogenase (EC 3.8.1.2)
   Chloroacetic acid + H2O ⇌ Chloride + Glycolate + H+  (cytosol)
   Genes: ysaA

Aromatic Compounds Degradation, Toluene Pathway
1. 4-oxalocrotonate tautomerase (EC 5.3.2.-)
   2-Hydroxy-5-methyl-cis,cis-muconate ⇌ 2-Oxo-5-methyl-cis-muconate  (cytosol)
   Genes: hmtB

poly(ribitol phosphate) wall teichoic acid biosynthesis I (B. subtilis)
1. N-acetylmannosaminyltransferase (EC 2.4.1.187)
   UDP-N-acetyl-D-mannosamine + N-Acetyl-D-glucosaminyldiphosphoundecaprenol ⇌ N-Acetyl-beta-D-mannosaminyl-1,4-N-acetyl-D- glucosaminyldiphosphoundecaprenol + UDP  (cytosol)
   Genes: tagA

Quinone Biosynthesis
1. Heptaprenyl diphosphate synthase component II (EC 2.5.1.30);Heptaprenyl diphosphate synthase component I (EC 2.5.1.30)(BSU22760)
   Isopentenyl diphosphate + all-trans-Pentaprenyl diphosphate → all-trans-Hexaprenyl diphosphate + Pyrophosphate  (cytosol)
   Genes: hepT and hepS

Polycyclic aromatic hydrocarbon degradation
1. Salicylate hydroxylase (EC 1.14.13.1)
   1-Hydroxy-2-naphthoate + 2 H+ + NADH + Oxygen → CO2 + H2O + NAD+ + Naphthalene-1,2-diol  (cytosol)
   Genes: flvM

Other Amino Acid Metabolism
1. Glycine oxidase ThiO (EC 1.4.3.19)
   D-Alanine + H2O + Oxygen → H2O2 + NH3 + Pyruvate  (cytosol)
   Genes: thiO

Other function
1. Probable beta-lactamase ybxI precursor (EC 3.5.2.6);Beta-lactamase class A(BSU18800);beta-lactamase(BSU01670)
   H2O + Penicillin → H+ + Penicilloic acid  (cytosol)
   Genes: penP or ybxI or amiE
2. Dipicolinate synthase subunit A (EC 4.2.1.52);Dipicolinate synthase subunit B(BSU16740)
   L-2,3-Dihydrodipicolinate + NAD+ ⇌ Dipicolinate + H+ + NADH  (cytosol)
   Genes: spoVFA or spoVFB

siderophore biosynthesis
1. Spore photoproduct lyase (EC 4.1.99.-)
   Isochorismate → Pyruvate + Salicylate  (cytosol)
   Genes: splB

Lipoic acid metabolism
1. Lipoate-protein ligase A
   Apoprotein + Lipoyl-AMP ⇌ Protein N6-(lipoyl)lysine + AMP + H+  (cytosol)
   Genes: lipM

Ascorbate and aldarate metabolism
1. Glucarate dehydratase (EC 4.2.1.40)
   D-Glucarate → 2-Dehydro-3-deoxy-D-glucarate + H2O  (cytosol)
   Genes: gudD

fructoselysine and psicoselysine degradation
1. Fructoselysine 6-phosphate deglycase (EC 3.5.-.-)
   Fructoselysine 6-phosphate + H2O ⇌ D-Glucose 6-phosphate + L-Lysine  (cytosol)
   Genes: frlB

Aminoacyl-tRNA biosynthesis
1. Seryl-tRNA synthetase
   tRNA(Sec) + ATP + L-Serine → AMP + Pyrophosphate + L-Seryl-tRNA(Sec)  (cytosol)
   Genes: serS

Phosphonate and phosphinate metabolism
1. Putative phosphinothricin acetyltransferase ywnH (PPT N-acetyltransferase) (EC 2.3.1.183)
   Demethylphosphinothricin + Acetyl-CoA → N-Acetyldemethylphosphinothricin + CoA  (cytosol)
   Genes: ywnH

arachidonate metabolites biosynthesis
1. Gamma-glutamyltranspeptidase (EC 2.3.2.2)
   H2O + Leukotriene C4 ⇌ Leukotriene D4 + L-Glutamate  (cytosol)
   Genes: ggt

Transport, ABC system
1. Choline ABC transport system, permease protein OpuBD;Choline ABC transport system, choline-binding protein OpuBC(BSU33710);Choline ABC transport system, permease protein OpuBB(BSU33720);Choline ABC transport system, ATP-binding protein OpuBA(BSU33730);Osmotically activated L-carnitine/choline ABC transporter, permease protein OpuCD(BSU33800);Osmotically activated L-carnitine/choline ABC transporter, substrate-binding protein OpuCC(BSU33810);Osmotically activated L-carnitine/choline ABC transporter, permease protein OpuCB(BSU33820);Osmotically activated L-carnitine/choline ABC transporter, ATP-binding protein OpuCA(BSU33830)
   ATP [cytosol] + Choline sulfate, extracellular [extracellular space] + H2O [cytosol] → ADP [cytosol] + Choline sulfate [cytosol] + H+ [cytosol] + Orthophosphate [cytosol]
   Genes: (opuBD and opuBC and opuBB and opuBA) or (opuCD and opuCC and opuCB and opuCA)

Transport, Outer Membrane Porin
1. Potassium efflux system KefA protein|Small-conductance mechanosensitive channel
   Potassium, extracellular [extracellular space] ⇌ Potassium [cytosol]
   Genes: mscT or mscC
2. Ferrous iron transport peroxidase EfeB;Ferrous iron transport periplasmic protein EfeO(BSU38270)
   Fe3+, extracellular [extracellular space] → Fe3+ [cytosol]
   Genes: efeB and efeM

Coenzymes and prosthetic groups
1. 1,4-dihydroxy-2-naphthoate octaprenyltransferase (EC 2.5.1.-)
   1,4-Dihydroxy-2-naphthoate + all-trans-Heptaprenyl diphosphate + NAD+ → 2 Demethylmenaquinone 7 + CO2 + NADH + Pyrophosphate  (cytosol)
   Genes: menA
2. Heme C synthase
   2 L-Cysteine + Heme ⇌ Heme C  (cytosol)

2PG transport
1. D Glycerate 2 phosphate transport inout via proton symport
   2-Phospho-D-glycerate, extracellular [extracellular space] + H+, extracellular [extracellular space] ⇌ 2-Phospho-D-glycerate [cytosol] + H+ [cytosol]

3PG transport
1. 3 Phospho D glycerate transport inout via proton symport
   3-Phospho-D-glycerate, extracellular [extracellular space] + H+, extracellular [extracellular space] ⇌ 3-Phospho-D-glycerate [cytosol] + H+ [cytosol]

Putative Transporters
1. D-glucarate permease
   D-Galactarate, extracellular [extracellular space] + H+, extracellular [extracellular space] ⇌ D-Galactarate [cytosol] + H+ [cytosol]
   Genes: gudP
2. D-glucarate permease
   D-Glucarate, extracellular [extracellular space] + H+, extracellular [extracellular space] ⇌ D-Glucarate [cytosol] + H+ [cytosol]
   Genes: gudP

Transport, mitochondria
1. catalyses ATP-dependent electrogenic Na+ extrusion without mechanistically coupled H+ or K+ uptake, EC 3.6.3.15, 3.6.3.7
   ATP [cytosol] + H2O [cytosol] + Sodium [cytosol] → ADP [cytosol] + H+ [cytosol] + Sodium, extracellular [extracellular space] + Orthophosphate [cytosol]
   Genes: natA and natB
2. Xanthine permease
   H+, extracellular [extracellular space] + Urate, extracellular [extracellular space] ⇌ H+ [cytosol] + Urate [cytosol]
   Genes: pucJ and pucK

DGLU transport
1. D glutamate transport in via proton symport
   D-Glutamate [cytosol] + H+ [cytosol] → D-Glutamate, extracellular [extracellular space] + H+, extracellular [extracellular space]

1 2 Propanediol Catabolism
1. Methylmalonate-semialdehyde dehydrogenase [inositol] (EC 1.2.1.27)
   CoA + NAD+ + Propanal ⇌ H+ + NADH + Propanoyl-CoA  (cytosol)
   Genes: iolA

acetoin degradation
1. Dihydrolipoamide dehydrogenase of acetoin dehydrogenase (EC 1.8.1.4);Acetoin dehydrogenase E1 component alpha-subunit (EC 1.2.4.-)(BSU08060);Acetoin dehydrogenase E1 component beta-subunit (EC 1.2.4.-)(BSU08070);Dihydrolipoamide acetyltransferase component (E2) of acetoin dehydrogenase complex (EC 2.3.1.-)(BSU08080)
   Acetoin + CoA + NAD+ → Acetaldehyde + Acetyl-CoA + H+ + NADH  (cytosol)
   Genes: acoA and acoB and acoC and acoL

Cell wall biosynthesis
1. Poly(glycerol-phosphate) alpha-glucosyltransferase (EC 2.4.1.52)
   45(Phosphoglyceryl)-N-Acetyl-beta-D-mannosaminyl-1,4-N-acetyl-D-glucosaminyldiphosphoundecaprenol + 45 UDP-glucose ⇌ 45(Glucosyl-phosphoglyceryl)-N-Acetyl-beta-D-mannosaminyl-1,4-N-acetyl-D-glucosaminyldiphosphoundecaprenol + 45 UDP  (cytosol)
   Genes: tagE

Glycerolipid metabolism
1. Phosphate:acyl-ACP acyltransferase PlsX;Acyl-phosphate:glycerol-3-phosphate O-acyltransferase PlsY(BSU18070), EC 2.3.1.15
   sn-Glycerol 3-phosphate + Palmitoyl-CoA → 1-hexadecanoyl-sn-glycerol 3-phosphate + CoA  (cytosol)
   Genes: plsX and plsY

superpathway of phospholipid biosynthesis I (bacteria)
1. Phosphate:acyl-ACP acyltransferase PlsX;Acyl-phosphate:glycerol-3-phosphate O-acyltransferase PlsY(BSU18070), EC 2.3.1.15
   sn-Glycerol 3-phosphate + Stearoyl-CoA → 1-octadecanoyl-sn-glycerol 3-phosphate + CoA  (cytosol)
   Genes: plsX and plsY

ATP-driven transport
1. Glycine betaine ABC transport system, ATP-binding protein OpuAA (EC 3.6.3.32);Glycine betaine ABC transport system, permease protein OpuAB(BSU02990);Glycine betaine ABC transport system, glycine betaine-binding protein OpuAC(BSU03000)
   ATP [cytosol] + Glycine, extracellular [extracellular space] + H2O [cytosol] → ADP [cytosol] + Glycine [cytosol] + H+ [cytosol] + Orthophosphate [cytosol]
   Genes: opuAA and opuAB and opuAC